# Phenylalanine, tyrosine and tryptophan biosynthesis - Mycobacterium intracellulare subsp. intracellulare
KEGG pathway mid00400
Organism: Mycobacterium intracellulare subsp. intracellulare (Prokaryotes > Bacteria > Actinomycetota > Mycobacterium)
Derived from the reference map by orthology, which does not show that the pathway is active here.
Class: Metabolism > Amino acid metabolism

Shikimate pathway, phosphoenolpyruvate + erythrose-4P => chorismate (module M00022, partly present):
1. Phosphoenolpyruvate + D-Erythrose 4-phosphate => 2-Dehydro-3-deoxy-D-arabino-heptonate 7-phosphate. Phosphoenolpyruvate + D-Erythrose 4-phosphate + H2O <=> 2-Dehydro-3-deoxy-D-arabino-heptonate 7-phosphate + Orthophosphate (R01826, EC 2.5.1.54). Catalysed by 3-deoxy-7-phosphoheptulonate synthase: MIP_02801, MIP_03199.
2. 2-Dehydro-3-deoxy-D-arabino-heptonate 7-phosphate => 3-Dehydroquinate. 2-Dehydro-3-deoxy-D-arabino-heptonate 7-phosphate <=> 3-Dehydroquinate + Orthophosphate (R03083, EC 4.2.3.4). Catalysed by 3-dehydroquinate synthase: MIP_04888.
3. 3-Dehydroquinate <=> 3-Dehydroshikimate. 3-Dehydroquinate <=> 3-Dehydroshikimate + H2O (R03084, EC 4.2.1.10). Catalysed by 3-dehydroquinate dehydratase II: MIP_04887.
4. 3-Dehydroshikimate <=> Shikimate. Reaction R02413. No gene is listed for this step.
5. Shikimate => Shikimate 3-phosphate. ATP + Shikimate <=> ADP + Shikimate 3-phosphate (R02412, EC 2.7.1.71). Catalysed by shikimate kinase: MIP_04891.
6. Shikimate 3-phosphate <=> 5-O-(1-Carboxyvinyl)-3-phosphoshikimate. Phosphoenolpyruvate + Shikimate 3-phosphate <=> Orthophosphate + 5-O-(1-Carboxyvinyl)-3-phosphoshikimate (R03460, EC 2.5.1.19). Catalysed by 3-phosphoshikimate 1-carboxyvinyltransferase: MIP_06100.
7. 5-O-(1-Carboxyvinyl)-3-phosphoshikimate => Chorismate. 5-O-(1-Carboxyvinyl)-3-phosphoshikimate <=> Chorismate + Orthophosphate (R01714, EC 4.2.3.5). Catalysed by chorismate synthase: MIP_04890.

Tryptophan biosynthesis, chorismate => tryptophan (module M00023, partly present):
1. Chorismate => Anthranilate. Chorismate + Ammonia <=> Anthranilate + Pyruvate + H2O (R00985, EC 4.1.3.27). Catalysed by anthranilate synthase component I: MIP_04462. Alternatively: Chorismate + L-Glutamine <=> Anthranilate + Pyruvate + L-Glutamate (R00986, EC 4.1.3.27). Catalysed by anthranilate synthase component I: MIP_04462.
2. Anthranilate <=> N-(5-Phospho-D-ribosyl)anthranilate. Reaction R01073. No gene is listed for this step.
3. N-(5-Phospho-D-ribosyl)anthranilate <=> 1-(2-Carboxyphenylamino)-1-deoxy-D-ribulose 5-phosphate (R03509, EC 5.3.1.24). Catalysed by phosphoribosyl isomerase A: MIP_04469.
4. 1-(2-Carboxyphenylamino)-1-deoxy-D-ribulose 5-phosphate <=> Indoleglycerol phosphate. 1-(2-Carboxyphenylamino)-1-deoxy-D-ribulose 5-phosphate <=> Indoleglycerol phosphate + CO2 + H2O (R03508, EC 4.1.1.48). Catalysed by indole-3-glycerol phosphate synthase: MIP_04458.
5. Indoleglycerol phosphate <=> L-Tryptophan. L-Serine + Indoleglycerol phosphate <=> L-Tryptophan + D-Glyceraldehyde 3-phosphate + H2O (R02722, EC 4.2.1.20). Catalysed by tryptophan synthase alpha chain: MIP_04456; tryptophan synthase beta chain: MIP_04457.

Phenylalanine biosynthesis, chorismate => phenylpyruvate => phenylalanine (module M00024, partly present):
1. Chorismate <=> Prephenate (R01715, EC 5.4.99.5). Catalysed by chorismate mutase: MIP_04033, MIP_01558.
2. Prephenate => Phenylpyruvate. Prephenate <=> Phenylpyruvate + H2O + CO2 (R01373, EC 4.2.1.51). Catalysed by prephenate dehydratase: MIP_00492.
3. Phenylpyruvate <=> L-Phenylalanine. L-Phenylalanine + 2-Oxoglutarate <=> Phenylpyruvate + L-Glutamate (R00694, EC 2.6.1.9). Catalysed by histidinol-phosphate aminotransferase: MIP_00594, MIP_03104, MIP_04473, MIP_06475.

Tyrosine biosynthesis, chorismate => HPP => tyrosine (module M00025, partly present):
1. Chorismate <=> Prephenate. Reaction R01715 (MIP_04033, MIP_01558), as in step 1 of module M00024.
2. Prephenate <=> 3-(4-Hydroxyphenyl)pyruvate. Prephenate + NAD+ <=> 3-(4-Hydroxyphenyl)pyruvate + CO2 + NADH + H+ (R01728, EC 1.3.1.12). Catalysed by prephenate dehydrogenase: MIP_00629.
3. 3-(4-Hydroxyphenyl)pyruvate <=> L-Tyrosine. L-Tyrosine + 2-Oxoglutarate <=> 3-(4-Hydroxyphenyl)pyruvate + L-Glutamate (R00734, EC 2.6.1.9). Catalysed by histidinol-phosphate aminotransferase: MIP_00594, MIP_03104, MIP_04473, MIP_06475.

Further reactions:
- L-Arogenate => L-Phenylalanine. L-Arogenate <=> L-Phenylalanine + H2O + CO2 (R00691, EC 4.2.1.51). Catalysed by prephenate dehydratase: MIP_00492.
- Indoleglycerol phosphate <=> Indole. Indoleglycerol phosphate <=> Indole + D-Glyceraldehyde 3-phosphate (R02340, EC 4.2.1.20). Catalysed by tryptophan synthase alpha chain: MIP_04456; tryptophan synthase beta chain: MIP_04457.
- Indole => L-Tryptophan. L-Serine + Indole <=> L-Tryptophan + H2O (R00674, EC 4.2.1.20). Catalysed by tryptophan synthase alpha chain: MIP_04456; tryptophan synthase beta chain: MIP_04457.
